One subsystem of Path2Models BMID000000140678, a genome-scale metabolic model of Brevibacillus brevis (strain 47 / JCM 6285 / NBRC 100599): 1 reaction and 8 genes.
The model assigns no subsystems; reactions are grouped by the KEGG pathway of their KEGG reaction, so a group may be only a fragment of its pathway. Arrows are two-way because the pipeline did not curate directions.

1. Acetyl-CoA:carbon-dioxide ligase (ADP-forming), EC 6.4.1.2
   H(+) + malonyl-CoA(5-) + ADP + phosphate <=> acetyl-CoA(4-) + ATP + bicarbonate  (intracellular)
   Genes: BBR47_13810 or BBR47_13820 or BBR47_23300 or BBR47_23310 or BBR47_26920 or BBR47_31840 or BBR47_38580 or BBR47_38590
   KEGG R00742

Subsystem: Aflatoxin biosynthesis